Glycine, serine and threonine metabolism in Rhodotorula toruloides NP11
Subsystem of Rhodosporidium toruloides-GEM_v1.3.0 (SysBioChalmers/MESBcourse), a genome-scale metabolic model of Rhodotorula toruloides NP11. It holds 65 reactions and 38 genes.
The model file names no subsystems; reactions are grouped by the subsystem or pathway that their identifiers have in BiGG, VMH, KEGG or MetaCyc, so a group may be only a fragment of its pathway.

- 4-(phosphonooxy)-L-threonine + H2O → 4-hydroxy-L-threonine + phosphate in the cytoplasm. 4-hydroxy-L-threonine synthase (EC 4.2.3.1), encoded by RHTO_03928. Rhea 30659; KEGG R05086; MetaNetX MNXR95024. Included by getModelFromHomology
- ATP + L-aspartate → 4-phospho-L-aspartate + ADP in the cytoplasm. aspartate kinase (EC 2.7.2.4), encoded by RHTO_08097. Rhea 23776; KEGG R00480; MetaNetX MNXR96085. Included by getModelFromHomology
- 4-phospho-L-aspartate + H+ + NADPH → L-aspartate 4-semialdehyde + NADP(+) + phosphate in the cytoplasm. aspartate-semialdehyde dehydrogenase (EC 1.2.1.11), encoded by RHTO_06811. Rhea 24284; KEGG R02291; MetaNetX MNXR96039. Included by getModelFromHomology
- H+ + L-aspartate 4-semialdehyde + NADH → L-homoserine + NAD in the cytoplasm. homoserine dehydrogenase (NADH) (EC 1.1.1.3), encoded by RHTO_05802. Rhea 15757; KEGG R01773; MetaNetX MNXR100735. Included by getModelFromHomology
- ATP + L-homoserine → ADP + H+ + O-phospho-L-homoserine in the cytoplasm. homoserine kinase (EC 2.7.1.39), encoded by RHTO_02013. Rhea 13985; KEGG R01771; MetaNetX MNXR100737. Included by getModelFromHomology
- H2O + O-phospho-L-homoserine → L-threonine + phosphate in the cytoplasm. threonine synthase (EC 4.2.3.1), encoded by RHTO_03928. Rhea 10840; KEGG R01466; MetaNetX MNXR104846. Included by getModelFromHomology
- L-threonine → 2-oxobutanoate + ammonium in the cytoplasm. L-threonine deaminase (EC 4.3.1.17, 4.3.1.19), encoded by RHTO_04169. Rhea 22108; KEGG R00996; MetaNetX MNXR104714. Included by getModelFromHomology
- L-threonine → acetaldehyde + L-glycine in the cytoplasm. threonine aldolase (EC 4.1.2.48), encoded by RHTO_04175. Rhea 19625; KEGG R00751; MetaNetX MNXR104833. Included by getModelFromHomology
- 5,10-methylenetetrahydrofolate + H2O + L-glycine → L-serine + THF in the cytoplasm. glycine hydroxymethyltransferase (reversible) (EC 2.1.2.1), encoded by RHTO_04131. Rhea 15481; MetaNetX MNXR100142;MNXR124474. Included by getModelFromHomology
- L-homocysteine + L-serine → H2O + L-cystathionine in the cytoplasm. cystathionine beta-synthase (EC 4.2.1.22), encoded by RHTO_00024. Rhea 10112; KEGG R01290;R01289; MetaNetX MNXR97019;MNXR106903;MNXR138197;MNXR139033. Included by getModelFromHomology
- H2O + L-cystathionine → 2-oxobutanoate + ammonium + L-cysteine in the cytoplasm. cystathionine g-lyase (EC 4.4.1.1), encoded by RHTO_01498. Rhea 14005; KEGG R01001; MetaNetX MNXR97012;MNXR134246. Included by getModelFromHomology
- L-cysteine + O-succinyl-L-homoserine → H+ + L-cystathionine + succinate in the cytoplasm. O-succinylhomoserine lyase (L-cysteine) (EC 4.4.1.1), encoded by RHTO_00815. Rhea 20397; KEGG R03260;R02508; MetaNetX MNXR104380;MNXR107552. Included by getModelFromHomology
- H2O + L-cystathionine → 2-oxobutanoate + ammonium + L-cysteine in the cytoplasm. cystathionine g-lyase (EC 4.4.1.1), encoded by RHTO_02122. Rhea 14005; KEGG R01001; MetaNetX MNXR97012;MNXR134246. Included by getModelFromHomology
- L-cysteine + O-succinyl-L-homoserine → H+ + L-cystathionine + succinate in the cytoplasm. O-succinylhomoserine lyase (L-cysteine) (EC 4.4.1.1), encoded by RHTO_01498. Rhea 20397; KEGG R03260;R02508; MetaNetX MNXR104380;MNXR107552. Included by getModelFromHomology
- H+ + L-cystathionine + succinate → L-cysteine + O-succinyl-L-homoserine in the cytoplasm. O-succinylhomoserine lyase (L-cysteine) (reversible) (EC 4.4.1.1), encoded by RHTO_00815. Rhea 20397; KEGG R03260;R02508; MetaNetX MNXR104380;MNXR107552. Included by getModelFromHomology
- L-cysteine + O-succinyl-L-homoserine → H+ + L-cystathionine + succinate in the cytoplasm. O-succinylhomoserine lyase (L-cysteine) (EC 4.4.1.1), encoded by RHTO_02122. Rhea 20397; KEGG R03260;R02508; MetaNetX MNXR104380;MNXR107552. Included by getModelFromHomology
- H+ + L-cystathionine + succinate → L-cysteine + O-succinyl-L-homoserine in the cytoplasm. O-succinylhomoserine lyase (L-cysteine) (reversible) (EC 4.4.1.1), encoded by RHTO_01498. Rhea 20397; KEGG R03260;R02508; MetaNetX MNXR104380;MNXR107552. Included by getModelFromHomology
- H+ + L-cystathionine + succinate → L-cysteine + O-succinyl-L-homoserine in the cytoplasm. O-succinylhomoserine lyase (L-cysteine) (reversible) (EC 4.4.1.1), encoded by RHTO_02122. Rhea 20397; KEGG R03260;R02508; MetaNetX MNXR104380;MNXR107552. Included by getModelFromHomology
- L-serine + THF → 5,10-methylenetetrahydrofolate + H2O + L-glycine in the cytoplasm. glycine hydroxymethyltransferase (EC 2.1.2.1), encoded by RHTO_04131. Rhea 15481; MetaNetX MNXR100142;MNXR124474. Included by getModelFromHomology
- hydroxypyruvate + L-glycine → glyoxylate + L-serine in the cytoplasm. L-Serine:glyoxylate aminotransferase (reversible) (EC 2.6.1.45), encoded by RHTO_05191. Rhea 19125; KEGG R00588; MetaNetX MNXR104361. Included by getModelFromHomology
- glyoxylate + L-alanine → L-glycine + pyruvate in the cytoplasm. alanine glyoxylate aminotransferase (EC 2.6.1.44), encoded by RHTO_05191. Rhea 24248; KEGG R00369; MetaNetX MNXR95618. Included by getModelFromHomology
- L-serine + pyruvate → hydroxypyruvate + L-alanine in the cytoplasm. L-Serine:pyruvate aminotransferase (EC 2.6.1.51), encoded by RHTO_05191. Rhea 22852; KEGG R00585; MetaNetX MNXR104504. Included by getModelFromHomology
- hydroxypyruvate + L-alanine → L-serine + pyruvate in the cytoplasm. L-Serine:pyruvate aminotransferase (reversible) (EC 2.6.1.51), encoded by RHTO_05191. Rhea 22852; KEGG R00585; MetaNetX MNXR104504. Included by getModelFromHomology
- L-serine → ammonium + pyruvate in the cytoplasm. L-serine deaminase (EC 4.3.1.17, 4.3.1.19), encoded by RHTO_04169. Rhea 19169; KEGG R00220;R00223; MetaNetX MNXR104339. Included by getModelFromHomology
- L-serine + NADP(+) → H+ + L-alpha-formylglycine + NADPH in the cytoplasm. L-serine dehydrogenase (EC 1.1.1.381), encoded by RHTO_06919. Rhea 21596; KEGG R06126; MetaNetX MNXR101242. Included by getModelFromHomology
- 1-C-(indol-3-yl)glycerol 3-phosphate + L-serine → glyceraldehyde 3-phosphate + H2O + L-tryptophan in the cytoplasm. tryptophan synthase (indoleglycerol phosphate) (EC 4.2.1.20), encoded by RHTO_04213. Rhea 10532; KEGG R02722; MetaNetX MNXR104343;MNXR132685. Included by getModelFromHomology
- 1-C-(indol-3-yl)glycerol 3-phosphate + L-serine → glyceraldehyde 3-phosphate + H2O + L-tryptophan in the cytoplasm. tryptophan synthase (indoleglycerol phosphate) (EC 4.2.1.20), encoded by RHTO_04214. Rhea 10532; KEGG R02722; MetaNetX MNXR104343;MNXR132685. Included by getModelFromHomology
- glyoxylate + L-serine → hydroxypyruvate + L-glycine in the cytoplasm. L-Serine:glyoxylate aminotransferase (EC 2.6.1.45), encoded by RHTO_05191. Rhea 19125; KEGG R00588; MetaNetX MNXR104361. Included by getModelFromHomology
- L-threonine → acetaldehyde + L-glycine in the cytoplasm. threonine aldolase (EC 4.1.2.48), encoded by RHTO_05159. Rhea 19625; KEGG R00751; MetaNetX MNXR104833. Included by getModelFromHomology
- H+ + L-aspartate 4-semialdehyde + NADPH → L-homoserine + NADP(+) in the cytoplasm. homoserine dehydrogenase (NADP) (EC 1.1.1.3), encoded by RHTO_05802. Rhea 15761; KEGG R01775; MetaNetX MNXR100734. Included by getModelFromHomology
- L-allothreonine + NADP(+) → H+ + L-2-amino-3-oxobutanoate + NADPH in the cytoplasm. L-allo-threonine dehydrogenase (EC 1.1.1.381), encoded by RHTO_06919. Rhea 30055; KEGG R10851; MetaNetX MNXR96121. Included by getModelFromHomology
- H+ + L-2-amino-3-oxobutanoate + NADPH → L-allothreonine + NADP(+) in the cytoplasm. L-allo-threonine dehydrogenase (reversible) (EC 1.1.1.381), encoded by RHTO_06919. Rhea 30055; KEGG R10851; MetaNetX MNXR96121. Included by getModelFromHomology
- L-allothreonine → acetaldehyde + L-glycine in the cytoplasm. L-allo-threonine aldolase (EC 4.1.2.48), encoded by RHTO_04175. Rhea 26209; KEGG R06171; MetaNetX MNXR104834. Included by getModelFromHomology
- L-allothreonine → acetaldehyde + L-glycine in the cytoplasm. L-allo-threonine aldolase (EC 4.1.2.48), encoded by RHTO_05159. Rhea 26209; KEGG R06171; MetaNetX MNXR104834. Included by getModelFromHomology
- L-threonine → 2-oxobutanoate + ammonium in the mitochondrion. L-threonine deaminase (EC 4.3.1.19), encoded by RHTO_06004. Rhea 22108; KEGG R00996; MetaNetX MNXR104714. Included by getModelFromHomology
- CoA + NAD + pyruvate → acetyl-CoA + CO2 + NADH in the mitochondrion. pyruvate dehydrogenase (EC 1.2.4.1, 1.8.1.4, 2.3.1.12), encoded by RHTO_07250 and RHTO_01852 and RHTO_07893 and RHTO_01754 and RHTO_03543. Rhea 28042; KEGG R00209; MetaNetX MNXR102425. Included by getModelFromHomology
- 5,10-methenyl-THF + H2O → 5-formyltetrahydrofolic acid + H+ in the mitochondrion. tetrahydrofolate aminomethyltransferase (EC 1.4.4.2, 1.8.1.4, 2.1.2.10), encoded by RHTO_02808 and RHTO_01709 and RHTO_07893 and RHTO_06925. Rhea 34767; KEGG R02300; MetaNetX MNXR99614. Included by getModelFromHomology
- sedoheptulose 1,7-bisphosphate → phosphate + sedoheptulose 7-phosphate in the cytoplasm. sedoheptulose bisphosphatase (EC 3.1.3.37), encoded by RHTO_05036. Rhea 17461; KEGG R01845; MetaNetX MNXR104279. Included by getModelFromHomology
- H+ + L-glycine + succinyl-CoA → 5-aminolevulinate + CO2 + CoA in the mitochondrion. 5-aminolevulinate synthase (EC 2.3.1.37), encoded by RHTO_02047. Rhea 12921; KEGG R00830; MetaNetX MNXR95695. Included by getModelFromHomology
- 1,3-bisphospho-D-glycerate → 2,3-bisphospho-D-glyceric acid + H+ in the cytoplasm. diphosphoglyceromutase (EC 5.4.2.11), encoded by RHTO_07773. Rhea 17765; KEGG R01662; MetaNetX MNXR107112. Included by getModelFromHomology
- 2,3-bisphospho-D-glyceric acid + H+ → 1,3-bisphospho-D-glycerate in the cytoplasm. diphosphoglyceromutase (reversible) (EC 5.4.2.11), encoded by RHTO_07773. Rhea 17765; KEGG R01662; MetaNetX MNXR107112. Included by getModelFromHomology
- L-glycine + NAD + THF → 5,10-methylenetetrahydrofolate + ammonium + CO2 + NADH in the mitochondrion. glycine cleavage system (EC 1.4.4.2, 1.8.1.4, 2.1.2.10), encoded by RHTO_02808 and RHTO_01709 and RHTO_07893 and RHTO_06925. Rhea 27758; MetaNetX MNXR100330. Included by getModelFromHomology
- 5,10-methylenetetrahydrofolate + H2O + L-glycine → L-serine + THF in the mitochondrion. glycine hydroxymethyltransferase (reversible) (EC 2.1.2.1), encoded by RHTO_04131. Rhea 15481; MetaNetX MNXR100142;MNXR124474. Included by getModelFromHomology
- L-serine + THF → 5,10-methylenetetrahydrofolate + H2O + L-glycine in the mitochondrion. glycine hydroxymethyltransferase (EC 2.1.2.1), encoded by RHTO_04131. Rhea 15481; MetaNetX MNXR100142;MNXR124474. Included by getModelFromHomology
- H+ + L-glycine + lipoamide → CO2 + S(8)-aminomethyldihydrolipoamide in the mitochondrion. glycine-cleavage complex (lipoamide) (EC 1.4.4.2, 1.8.1.4, 2.1.2.10), encoded by RHTO_02808 and RHTO_01709 and RHTO_07893 and RHTO_06925. MetaNetX MNXR100065. Included by getModelFromHomology
- S(8)-aminomethyldihydrolipoamide + THF → 5,10-methylenetetrahydrofolate + ammonium + dihydrolipoamide in the mitochondrion. glycine-cleavage system (lipoamide) (EC 1.4.4.2, 1.8.1.4, 2.1.2.10), encoded by RHTO_02808 and RHTO_01709 and RHTO_07893 and RHTO_06925. MetaNetX MNXR100064. Included by getModelFromHomology
- dihydrolipoamide + NAD → H+ + lipoamide + NADH in the mitochondrion. glycine-cleavage complex (lipoamide) (EC 1.2.4.2, 1.4.4.2, 1.8.1.4, 2.1.2.10, 2.3.1.61), encoded by RHTO_02312 and RHTO_07893 and RHTO_04225. Rhea 33059; KEGG R01698; MetaNetX MNXR100066. Included by getModelFromHomology
- 2-oxoglutarate + H+ + lipoamide → CO2 + S(8)-succinyldihydrolipoamide in the mitochondrion. oxoglutarate dehydrogenase (lipoamide) (EC 1.2.4.2, 1.8.1.4, 2.3.1.61), encoded by RHTO_02312 and RHTO_07893 and RHTO_07860. MetaNetX MNXR95657. Included by getModelFromHomology
- CoA + S(8)-succinyldihydrolipoamide → dihydrolipoamide + succinyl-CoA in the mitochondrion. oxoglutarate dehydrogenase (dihydrolipoamide S-succinyltransferase) (EC 1.2.4.2, 1.8.1.4, 2.3.1.61), encoded by RHTO_02312 and RHTO_07893 and RHTO_07860. MetaNetX MNXR95656. Included by getModelFromHomology
- dihydrolipoamide + NAD → H+ + lipoamide + NADH in the mitochondrion. glycine-cleavage complex (lipoamide) (EC 1.2.4.2, 1.4.4.2, 1.8.1.4, 2.1.2.10, 2.3.1.61), encoded by RHTO_02312 and RHTO_07893 and RHTO_07860. Rhea 33059; KEGG R01698; MetaNetX MNXR100066. Included by getModelFromHomology
- dihydrolipoamide + NAD → H+ + lipoamide + NADH in the mitochondrion. glycine-cleavage complex (lipoamide) (EC 1.2.4.2, 1.4.4.2, 1.8.1.4, 2.1.2.10, 2.3.1.61), encoded by RHTO_02808 and RHTO_01709 and RHTO_07893 and RHTO_06925. Rhea 33059; KEGG R01698; MetaNetX MNXR100066. Included by getModelFromHomology
- dihydrolipoamide + NAD → H+ + lipoamide + NADH in the mitochondrion. glycine-cleavage complex (lipoamide) (EC 1.2.4.2, 1.4.4.2, 1.8.1.4, 2.1.2.10, 2.3.1.61), encoded by RHTO_07860. Rhea 33059; KEGG R01698; MetaNetX MNXR100066. Included by getModelFromHomology
- H+ + L-glycine + lipoylprotein → CO2 + S(8)-aminomethyldihydrolipoylprotein in the mitochondrion. glycine-cleavage complex (lipoylprotein) (EC 1.4.4.2, 1.8.1.4, 2.1.2.10), encoded by RHTO_02808 and RHTO_01709 and RHTO_07893 and RHTO_06925. KEGG R03425; MetaNetX MNXR100067;MNXR136497. Included by getModelFromHomology
- S(8)-aminomethyldihydrolipoylprotein + THF → 5,10-methylenetetrahydrofolate + ammonium + dihydrolipoylprotein in the mitochondrion. glycine-cleavage complex (lipoylprotein) (EC 1.4.4.2, 1.8.1.4, 2.1.2.10), encoded by RHTO_02808 and RHTO_01709 and RHTO_07893 and RHTO_06925. KEGG R04125; MetaNetX MNXR100068;MNXR139249;MNXR142211. Included by getModelFromHomology
- dihydrolipoylprotein + NAD → H+ + lipoylprotein + NADH in the mitochondrion. glycine-cleavage complex (lipoylprotein) (EC 1.4.4.2, 1.8.1.4, 2.1.2.10), encoded by RHTO_02808 and RHTO_01709 and RHTO_07893 and RHTO_06925. KEGG R03815; MetaNetX MNXR100069. Included by getModelFromHomology
- 3-phosphonato-D-glycerate(3-) + NAD → 3-phospho-hydroxypyruvate + H+ + NADH in the cytoplasm. phosphoglycerate dehydrogenase (EC 1.1.1.399, 1.1.1.95), encoded by RHTO_00279. Rhea 12641; KEGG R01513; MetaNetX MNXR102527. Included by getModelFromHomology
- 3-phospho-hydroxypyruvate + L-glutamate → 2-oxoglutarate + 3-phospho-serine in the cytoplasm. phosphoserine transaminase (EC 2.6.1.52), encoded by RHTO_03027. Rhea 14329; KEGG R04173; MetaNetX MNXR103225. Included by getModelFromHomology
- 3-phospho-serine + H2O → L-serine + phosphate in the cytoplasm. phosphoserine phosphatase (L-serine) (EC 3.1.3.3), encoded by RHTO_03868. Rhea 21208; KEGG R00582; MetaNetX MNXR103260. Identified from homology, manual curation
- 3-phosphonato-D-glycerate(3-) + NAD → 3-phospho-hydroxypyruvate + H+ + NADH in the cytoplasm. phosphoglycerate dehydrogenase (EC 1.1.1.399, 1.1.1.95), encoded by RHTO_07093. Rhea 12641; KEGG R01513; MetaNetX MNXR102527. Included by getModelFromHomology
- 3-phosphonato-D-glycerate(3-) → 2-phospho-D-glyceric acid in the cytoplasm. phosphoglycerate mutase (EC 5.4.2.11), encoded by RHTO_04793. Rhea 15901; KEGG R01518; MetaNetX MNXR102547. Included by getModelFromHomology
- 2-phospho-D-glyceric acid → 3-phosphonato-D-glycerate(3-) in the cytoplasm. phosphoglycerate mutase (reversible) (EC 5.4.2.11), encoded by RHTO_04793. Rhea 15901; KEGG R01518; MetaNetX MNXR102547. Included by getModelFromHomology
- 3-phosphonato-D-glycerate(3-) → 2-phospho-D-glyceric acid in the cytoplasm. phosphoglycerate mutase (EC 5.4.2.11), encoded by RHTO_07535. Rhea 15901; KEGG R01518; MetaNetX MNXR102547. Included by getModelFromHomology
- 2-phospho-D-glyceric acid → 3-phosphonato-D-glycerate(3-) in the cytoplasm. phosphoglycerate mutase (reversible) (EC 5.4.2.11), encoded by RHTO_07535. Rhea 15901; KEGG R01518; MetaNetX MNXR102547. Included by getModelFromHomology
- 3-phosphonato-D-glycerate(3-) → 2-phospho-D-glyceric acid in the cytoplasm. phosphoglycerate mutase (EC 5.4.2.11), encoded by RHTO_07773. Rhea 15901; KEGG R01518; MetaNetX MNXR102547. Included by getModelFromHomology
- 2-phospho-D-glyceric acid → 3-phosphonato-D-glycerate(3-) in the cytoplasm. phosphoglycerate mutase (reversible) (EC 5.4.2.11), encoded by RHTO_07773. Rhea 15901; KEGG R01518; MetaNetX MNXR102547. Included by getModelFromHomology

Genes: RHTO_03928, RHTO_02047, RHTO_05191, RHTO_08097, RHTO_06811, RHTO_00024, RHTO_01498, RHTO_02122, RHTO_07773, RHTO_02808, RHTO_01709, RHTO_07893, RHTO_06925, RHTO_04131, RHTO_02312, RHTO_04225, RHTO_07860, RHTO_05802, RHTO_02013, RHTO_04175, RHTO_05159, RHTO_06919, RHTO_04169, RHTO_06004, RHTO_00815, RHTO_00279, RHTO_07093, RHTO_04793, RHTO_07535, RHTO_03868, RHTO_03027, RHTO_07250, RHTO_01852, RHTO_01754, RHTO_03543, RHTO_04213, RHTO_04214, RHTO_05036